Pathway: Fatty acid metabolism - Corynebacterium deserti
KEGG pathway cdx01212
Organism: Corynebacterium deserti (Prokaryotes > Bacteria > Actinomycetota > Corynebacterium)
Derived from the reference map by orthology, which does not show that the pathway is active here.
Class: Pathway map

Fatty acid biosynthesis, elongation (module M00083, complete in this genome)
1) Acetyl-[acyl-carrier protein] + Malonyl-[acyl-carrier protein] => Acetoacetyl-[acp]. Acetyl-[acyl-carrier protein] + Malonyl-[acyl-carrier protein] <=> Acetoacetyl-[acp] + CO2 + Acyl-carrier protein (R04355, EC 2.3.1.-). Catalysed by fatty acid synthase, bacteria type: CDES_04215, CDES_11295.
2) Acetoacetyl-[acp] => (3R)-3-Hydroxybutanoyl-[acyl-carrier protein]. (3R)-3-Hydroxybutanoyl-[acyl-carrier protein] + NADP+ <=> Acetoacetyl-[acp] + NADPH + H+ (R04533, EC 1.1.1.100, 2.3.1.-). Catalysed by 3-oxoacyl-[acyl-carrier protein] reductase: fabG1 (CDES_03670), CDES_12865, fabG2 (CDES_13940); fatty acid synthase, bacteria type: CDES_04215, CDES_11295.
3) (3R)-3-Hydroxybutanoyl-[acyl-carrier protein] => But-2-enoyl-[acyl-carrier protein]. (3R)-3-Hydroxybutanoyl-[acyl-carrier protein] <=> But-2-enoyl-[acyl-carrier protein] + H2O (R04428, EC 2.3.1.-). Catalysed by fatty acid synthase, bacteria type: CDES_04215, CDES_11295.
4) But-2-enoyl-[acyl-carrier protein] => Butyryl-[acp]. Butyryl-[acp] + NAD+ <=> But-2-enoyl-[acyl-carrier protein] + NADH + H+ (R04429, EC 2.3.1.-). Catalysed by fatty acid synthase, bacteria type: CDES_04215, CDES_11295.
5) Butyryl-[acp] + Malonyl-[acyl-carrier protein] => 3-Oxohexanoyl-[acp]. Butyryl-[acp] + Malonyl-[acyl-carrier protein] <=> 3-Oxohexanoyl-[acp] + CO2 + Acyl-carrier protein (R04952, EC 2.3.1.-). Catalysed by fatty acid synthase, bacteria type: CDES_04215, CDES_11295.
6) 3-Oxohexanoyl-[acp] => (3R)-3-Hydroxyhexanoyl-[acyl-carrier protein]. (3R)-3-Hydroxyhexanoyl-[acyl-carrier protein] + NADP+ <=> 3-Oxohexanoyl-[acp] + NADPH + H+ (R04953, EC 1.1.1.100, 2.3.1.-). Catalysed by 3-oxoacyl-[acyl-carrier protein] reductase: fabG1, CDES_12865, fabG2; fatty acid synthase, bacteria type: CDES_04215, CDES_11295.
7) (3R)-3-Hydroxyhexanoyl-[acyl-carrier protein] => trans-Hex-2-enoyl-[acp]. (3R)-3-Hydroxyhexanoyl-[acyl-carrier protein] <=> trans-Hex-2-enoyl-[acp] + H2O (R04954, EC 2.3.1.-). Catalysed by fatty acid synthase, bacteria type: CDES_04215, CDES_11295.
8) trans-Hex-2-enoyl-[acp] => Hexanoyl-[acp]. Hexanoyl-[acp] + NAD+ <=> trans-Hex-2-enoyl-[acp] + NADH + H+ (R04955, EC 2.3.1.-). Catalysed by fatty acid synthase, bacteria type: CDES_04215, CDES_11295.
9) Hexanoyl-[acp] + Malonyl-[acyl-carrier protein] => 3-Oxooctanoyl-[acp]. Hexanoyl-[acp] + Malonyl-[acyl-carrier protein] <=> 3-Oxooctanoyl-[acp] + CO2 + Acyl-carrier protein (R04957, EC 2.3.1.-). Catalysed by fatty acid synthase, bacteria type: CDES_04215, CDES_11295.
10) 3-Oxooctanoyl-[acp] => (3R)-3-Hydroxyoctanoyl-[acyl-carrier protein]. (3R)-3-Hydroxyoctanoyl-[acyl-carrier protein] + NADP+ <=> 3-Oxooctanoyl-[acp] + NADPH + H+ (R04536, EC 1.1.1.100, 2.3.1.-). Catalysed by 3-oxoacyl-[acyl-carrier protein] reductase: fabG1, CDES_12865, fabG2; fatty acid synthase, bacteria type: CDES_04215, CDES_11295.
11) (3R)-3-Hydroxyoctanoyl-[acyl-carrier protein] => trans-Oct-2-enoyl-[acp]. (3R)-3-Hydroxyoctanoyl-[acyl-carrier protein] <=> trans-Oct-2-enoyl-[acp] + H2O (R04537, EC 2.3.1.-). Catalysed by fatty acid synthase, bacteria type: CDES_04215, CDES_11295.
12) trans-Oct-2-enoyl-[acp] => Octanoyl-[acp]. Octanoyl-[acp] + NAD+ <=> trans-Oct-2-enoyl-[acp] + NADH + H+ (R04958, EC 2.3.1.-). Catalysed by fatty acid synthase, bacteria type: CDES_04215, CDES_11295.
13) Octanoyl-[acp] + Malonyl-[acyl-carrier protein] => 3-Oxodecanoyl-[acp]. Octanoyl-[acp] + Malonyl-[acyl-carrier protein] <=> 3-Oxodecanoyl-[acp] + CO2 + Acyl-carrier protein (R04960, EC 2.3.1.-). Catalysed by fatty acid synthase, bacteria type: CDES_04215, CDES_11295.
14) 3-Oxodecanoyl-[acp] => (3R)-3-Hydroxydecanoyl-[acyl-carrier protein]. (3R)-3-Hydroxydecanoyl-[acyl-carrier protein] + NADP+ <=> 3-Oxodecanoyl-[acp] + NADPH (R04534, EC 1.1.1.100, 2.3.1.-). Catalysed by 3-oxoacyl-[acyl-carrier protein] reductase: fabG1, CDES_12865, fabG2; fatty acid synthase, bacteria type: CDES_04215, CDES_11295.
15) (3R)-3-Hydroxydecanoyl-[acyl-carrier protein] => trans-Dec-2-enoyl-[acp]. (3R)-3-Hydroxydecanoyl-[acyl-carrier protein] <=> trans-Dec-2-enoyl-[acp] + H2O (R04535, EC 2.3.1.-). Catalysed by fatty acid synthase, bacteria type: CDES_04215, CDES_11295.
16) trans-Dec-2-enoyl-[acp] => Decanoyl-[acp]. Decanoyl-[acp] + NAD+ <=> trans-Dec-2-enoyl-[acp] + NADH + H+ (R04961, EC 2.3.1.-). Catalysed by fatty acid synthase, bacteria type: CDES_04215, CDES_11295.
17) Decanoyl-[acp] + Malonyl-[acyl-carrier protein] => 3-Oxododecanoyl-[acp]. Decanoyl-[acp] + Malonyl-[acyl-carrier protein] <=> 3-Oxododecanoyl-[acp] + CO2 + Acyl-carrier protein (R04963, EC 2.3.1.-). Catalysed by fatty acid synthase, bacteria type: CDES_04215, CDES_11295.
18) 3-Oxododecanoyl-[acp] => (3R)-3-Hydroxydodecanoyl-[acyl-carrier protein]. (3R)-3-Hydroxydodecanoyl-[acyl-carrier protein] + NADP+ <=> 3-Oxododecanoyl-[acp] + NADPH + H+ (R04964, EC 1.1.1.100, 2.3.1.-). Catalysed by 3-oxoacyl-[acyl-carrier protein] reductase: fabG1, CDES_12865, fabG2; fatty acid synthase, bacteria type: CDES_04215, CDES_11295.
19) (3R)-3-Hydroxydodecanoyl-[acyl-carrier protein] => trans-Dodec-2-enoyl-[acp]. (3R)-3-Hydroxydodecanoyl-[acyl-carrier protein] <=> trans-Dodec-2-enoyl-[acp] + H2O (R04965, EC 2.3.1.-). Catalysed by fatty acid synthase, bacteria type: CDES_04215, CDES_11295.
20) trans-Dodec-2-enoyl-[acp] => Dodecanoyl-[acyl-carrier protein]. Dodecanoyl-[acyl-carrier protein] + NAD+ <=> trans-Dodec-2-enoyl-[acp] + NADH + H+ (R04724, EC 2.3.1.-). Catalysed by fatty acid synthase, bacteria type: CDES_04215, CDES_11295.
21) Dodecanoyl-[acyl-carrier protein] + Malonyl-[acyl-carrier protein] => 3-Oxotetradecanoyl-[acp]. Dodecanoyl-[acyl-carrier protein] + Malonyl-[acyl-carrier protein] <=> 3-Oxotetradecanoyl-[acp] + CO2 + Acyl-carrier protein (R04726, EC 2.3.1.-). Catalysed by fatty acid synthase, bacteria type: CDES_04215, CDES_11295.
22) 3-Oxotetradecanoyl-[acp] => (3R)-3-Hydroxytetradecanoyl-[acyl-carrier protein]. (3R)-3-Hydroxytetradecanoyl-[acyl-carrier protein] + NADP+ <=> 3-Oxotetradecanoyl-[acp] + NADPH + H+ (R04566, EC 1.1.1.100, 2.3.1.-). Catalysed by 3-oxoacyl-[acyl-carrier protein] reductase: fabG1, CDES_12865, fabG2; fatty acid synthase, bacteria type: CDES_04215, CDES_11295.
23) (3R)-3-Hydroxytetradecanoyl-[acyl-carrier protein] => trans-Tetradec-2-enoyl-[acp]. (3R)-3-Hydroxytetradecanoyl-[acyl-carrier protein] <=> trans-Tetradec-2-enoyl-[acp] + H2O (R04568, EC 2.3.1.-). Catalysed by fatty acid synthase, bacteria type: CDES_04215, CDES_11295.
24) trans-Tetradec-2-enoyl-[acp] => Tetradecanoyl-[acp]. Tetradecanoyl-[acp] + NAD+ <=> trans-Tetradec-2-enoyl-[acp] + NADH + H+ (R04966, EC 2.3.1.-). Catalysed by fatty acid synthase, bacteria type: CDES_04215, CDES_11295.
25) Tetradecanoyl-[acp] + Malonyl-[acyl-carrier protein] => 3-Oxohexadecanoyl-[acp]. Tetradecanoyl-[acp] + Malonyl-[acyl-carrier protein] <=> 3-Oxohexadecanoyl-[acp] + CO2 + Acyl-carrier protein (R04968, EC 2.3.1.-). Catalysed by fatty acid synthase, bacteria type: CDES_04215, CDES_11295.
26) 3-Oxohexadecanoyl-[acp] => (3R)-3-Hydroxypalmitoyl-[acyl-carrier protein]. (3R)-3-Hydroxypalmitoyl-[acyl-carrier protein] + NADP+ <=> 3-Oxohexadecanoyl-[acp] + NADPH + H+ (R04543, EC 1.1.1.100, 2.3.1.-). Catalysed by 3-oxoacyl-[acyl-carrier protein] reductase: fabG1, CDES_12865, fabG2; fatty acid synthase, bacteria type: CDES_04215, CDES_11295.
27) (3R)-3-Hydroxypalmitoyl-[acyl-carrier protein] => trans-Hexadec-2-enoyl-[acp]. (3R)-3-Hydroxypalmitoyl-[acyl-carrier protein] <=> trans-Hexadec-2-enoyl-[acp] + H2O (R04544, EC 2.3.1.-). Catalysed by fatty acid synthase, bacteria type: CDES_04215, CDES_11295.
28) trans-Hexadec-2-enoyl-[acp] => Hexadecanoyl-[acp]. Hexadecanoyl-[acp] + NAD+ <=> trans-Hexadec-2-enoyl-[acp] + NADH + H+ (R04969, EC 2.3.1.-). Catalysed by fatty acid synthase, bacteria type: CDES_04215, CDES_11295.

Fatty acid biosynthesis, initiation (module M00082, partly present)
1) Acetyl-CoA => Malonyl-CoA. ATP + Acetyl-CoA + HCO3- <=> ADP + Orthophosphate + Malonyl-CoA (R00742, EC 6.4.1.2). Catalysed by acetyl-CoA/propionyl-CoA/long-chain acyl-CoA carboxylase, biotin carboxylase, biotin carboxyl carrier protein: bccA (CDES_03545).
2) Malonyl-CoA => Malonyl-[acyl-carrier protein]. Malonyl-CoA + Acyl-carrier protein <=> CoA + Malonyl-[acyl-carrier protein] (R01626, EC 2.3.1.-). Catalysed by fatty acid synthase, bacteria type: CDES_04215, CDES_11295.
3) From the substrate of step 1: Acetyl-CoA => Acetyl-[acyl-carrier protein]. Acetyl-CoA + Acyl-carrier protein <=> CoA + Acetyl-[acyl-carrier protein] (R01624, EC 2.3.1.-). Catalysed by fatty acid synthase, bacteria type: CDES_04215, CDES_11295.
4) Acetyl-[acyl-carrier protein] + Malonyl-[acyl-carrier protein] => Acetoacetyl-[acp]. Reaction R04355 (CDES_04215, CDES_11295), as in step 1 of module M00083.

Further reactions
  3-Oxohexanoyl-CoA <=> Butanoyl-CoA + Acetyl-CoA. Acetyl-CoA + Butanoyl-CoA <=> CoA + 3-Oxohexanoyl-CoA (R01177, EC 2.3.1.9). Catalysed by acetyl-CoA C-acetyltransferase: CDES_05705, CDES_10880, thlA (CDES_13950).
  Acetoacetyl-CoA <=> Acetyl-CoA. 2 Acetyl-CoA <=> CoA + Acetoacetyl-CoA (R00238, EC 2.3.1.9). Catalysed by acetyl-CoA C-acetyltransferase: CDES_05705, CDES_10880, thlA.
  Hexadecanoic acid => Palmitoyl-CoA. ATP + Hexadecanoic acid + CoA <=> AMP + Palmitoyl-CoA + Diphosphate (R01280, EC 6.2.1.3). Catalysed by long-chain-fatty-acid---CoA ligase: CDES_02210, fadD15 (CDES_10400), CDES_13965.
  Hexadecanoyl-[acp] => 3-Oxostearoyl-[acp]. Hexadecanoyl-[acp] + Malonyl-[acyl-carrier protein] <=> 3-Oxostearoyl-[acp] + Acyl-carrier protein + CO2 (R07762, EC 2.3.1.-). Catalysed by fatty acid synthase, bacteria type: CDES_04215, CDES_11295.
  3-Oxostearoyl-[acp] => (3R)-3-Hydroxyoctadecanoyl-[acyl-carrier protein]. 3-Oxostearoyl-[acp] + NADPH + H+ <=> (3R)-3-Hydroxyoctadecanoyl-[acyl-carrier protein] + NADP+ (R07763, EC 1.1.1.100, 2.3.1.-). Catalysed by 3-oxoacyl-[acyl-carrier protein] reductase: fabG1, CDES_12865, fabG2; fatty acid synthase, bacteria type: CDES_04215, CDES_11295.
  (3R)-3-Hydroxyoctadecanoyl-[acyl-carrier protein] => (2E)-Octadecenoyl-[acp]. (3R)-3-Hydroxyoctadecanoyl-[acyl-carrier protein] <=> (2E)-Octadecenoyl-[acp] + H2O (R07764, EC 2.3.1.-). Catalysed by fatty acid synthase, bacteria type: CDES_04215, CDES_11295.
  (2E)-Octadecenoyl-[acp] => Octadecanoyl-[acyl-carrier protein]. (2E)-Octadecenoyl-[acp] + NADH + H+ <=> Octadecanoyl-[acyl-carrier protein] + NAD+ (R07765, EC 2.3.1.-). Catalysed by fatty acid synthase, bacteria type: CDES_04215, CDES_11295.
  Hexadecanoyl-[acp] => Palmitoyl-CoA. Hexadecanoyl-[acp] + CoA <=> Palmitoyl-CoA + Acyl-carrier protein (R10700, EC 2.3.1.-). Catalysed by fatty acid synthase, bacteria type: CDES_04215, CDES_11295.

Modules complete in this genome
  beta-Oxidation, acyl-CoA synthesis (M00086)
  Fatty acid biosynthesis, elongation (M00083)
